thiazole component of thiamine diphosphate biosynthesis II in an organism or community that the file does not name
Subsystem of miBC2022_Adlercreutzia_aquisgranensis_DSM108611-draft (thh32/MiMiC2), a genome-scale metabolic model of an organism or community that the file does not name. It holds 3 reactions and 3 genes.

reaction | equation | compartment | EC | gene rule | PMID
rxn03909_c0: 1-Deoxy-D-xylulose-5-phosphate pyruvate-lyase (carboxylating) | Pyruvate + H+ + Glyceraldehyde3-phosphate → CO2 + 1-deoxy-D-xylulose5-phosphate | cytosol | 2.2.1.7, 4.1.3.37 | NODE_20_length_14967_cov_396.822968_2802_1153 | -
rxn25837_c0: RXN-9787 | L-Cysteine + a [ThiI sulfur-carrier protein]-L-cysteine → L-Alanine + a ThiI persulfide | cytosol | 2.8.1.7 | NODE_10_length_132925_cov_366.674018_30657_31826 or NODE_9_length_137209_cov_376.692982_22999_21827 | -
rxn25838_c0: RXN-9788 | 2 Reducedferredoxin + a ThiI persulfide + Adenylated-ThiS-Proteins → AMP + 2 Oxidizedferredoxin + a [ThiI sulfur-carrier protein]-L-cysteine + C-terminal Gly-NH-CH(2)-C(O)SH residue | cytosol | 2.8.1.7 | NODE_10_length_132925_cov_366.674018_30657_31826 or NODE_9_length_137209_cov_376.692982_22999_21827 | -

Genes: NODE_20_length_14967_cov_396.822968_2802_1153, NODE_10_length_132925_cov_366.674018_30657_31826, NODE_9_length_137209_cov_376.692982_22999_21827